A KEGG organism pathway
Organism: Erwinia persicina (Prokaryotes > Bacteria > Enterobacteria > Erwinia) (part 2 of 9)
Derived from the reference map by orthology, which does not show that the pathway is active here.

Reaction sequence 6 (genes listed for only part of it)
(7) S-Methyl-5-thio-D-ribulose 1-phosphate <=> 2,3-Diketo-5-methylthiopentyl-1-phosphate. S-Methyl-5-thio-D-ribulose 1-phosphate <=> 2,3-Diketo-5-methylthiopentyl-1-phosphate + H2O (R07392, EC 4.2.1.109). Catalysed by methylthioribulose-1-phosphate dehydratase: CI789_14105.
(8) 2,3-Diketo-5-methylthiopentyl-1-phosphate <=> 2-Hydroxy-3-keto-5-methylthiopentenyl-1-phosphate. Reaction R07393. No gene is listed for this step.
(9) 2-Hydroxy-3-keto-5-methylthiopentenyl-1-phosphate <=> 1,2-Dihydroxy-5-(methylthio)pent-1-en-3-one. 2-Hydroxy-3-keto-5-methylthiopentenyl-1-phosphate + H2O <=> 1,2-Dihydroxy-5-(methylthio)pent-1-en-3-one + Orthophosphate (R07394, EC 3.1.3.87). Catalysed by 2-hydroxy-3-keto-5-methylthiopentenyl-1-phosphate phosphatase: CI789_09945.
- Alternative to steps 8-9: 2,3-Diketo-5-methylthiopentyl-1-phosphate <=> 1,2-Dihydroxy-5-(methylthio)pent-1-en-3-one. 2,3-Diketo-5-methylthiopentyl-1-phosphate + H2O <=> 1,2-Dihydroxy-5-(methylthio)pent-1-en-3-one + Orthophosphate (R07395, EC 3.1.3.77). Catalysed by enolase-phosphatase E1: mtnC (CI789_14100).
(10) 1,2-Dihydroxy-5-(methylthio)pent-1-en-3-one <=> 4-Methylthio-2-oxobutanoic acid. 1,2-Dihydroxy-5-(methylthio)pent-1-en-3-one + Oxygen <=> 4-Methylthio-2-oxobutanoic acid + Formate (R07364, EC 1.13.11.54). Catalysed by 1,2-dihydroxy-3-keto-5-methylthiopentene dioxygenase: CI789_14095.
(11) 4-Methylthio-2-oxobutanoic acid <=> L-Methionine. 4-Methylthio-2-oxobutanoic acid + L-Glutamate <=> L-Methionine + 2-Oxoglutarate (R07396, EC 2.6.1.57). Catalysed by aromatic-amino-acid transaminase: CI789_17060.

Reaction sequence 7
(1) beta-D-Glucose 6-phosphate <=> D-Glucono-1,5-lactone 6-phosphate. beta-D-Glucose 6-phosphate + NADP+ <=> D-Glucono-1,5-lactone 6-phosphate + NADPH + H+ (R02736, EC 1.1.1.363, 1.1.1.49). Catalysed by glucose-6-phosphate 1-dehydrogenase: zwf (CI789_06610). Alternatively: beta-D-Glucose 6-phosphate + NAD+ <=> D-Glucono-1,5-lactone 6-phosphate + NADH + H+ (R10907, EC 1.1.1.363). Catalysed by glucose-6-phosphate 1-dehydrogenase: zwf.
(2) D-Glucono-1,5-lactone 6-phosphate <=> 6-Phospho-D-gluconate. D-Glucono-1,5-lactone 6-phosphate + H2O <=> 6-Phospho-D-gluconate (R02035, EC 3.1.1.31). Catalysed by 6-phosphogluconolactonase: CI789_11930.
(3) 6-Phospho-D-gluconate <=> D-Ribulose 5-phosphate. 6-Phospho-D-gluconate + NADP+ <=> D-Ribulose 5-phosphate + CO2 + NADPH + H+ (R01528, EC 1.1.1.44). Catalysed by 6-phosphogluconate dehydrogenase: CI789_04135. Alternatively: 6-Phospho-D-gluconate + NAD+ <=> D-Ribulose 5-phosphate + CO2 + NADH + H+ (R10221, EC 1.1.1.343). Catalysed by 6-phosphogluconate dehydrogenase: CI789_04135.
(4) D-Ribulose 5-phosphate <=> D-Xylulose 5-phosphate (R01529, EC 5.1.3.1). Catalysed by ribulose-phosphate 3-epimerase: rpe (CI789_05870), CI789_20275, rpe (CI789_22810).
(5) From the product of step 3: D-Ribulose 5-phosphate <=> D-Ribose 5-phosphate. D-Ribose 5-phosphate <=> D-Ribulose 5-phosphate (R01056, EC 5.3.1.6). Catalysed by ribose 5-phosphate isomerase A: CI789_00085; ribose 5-phosphate isomerase B: rpiB (CI789_01875).
(6) D-Ribose 5-phosphate + D-Xylulose 5-phosphate <=> Sedoheptulose 7-phosphate + D-Glyceraldehyde 3-phosphate. Sedoheptulose 7-phosphate + D-Glyceraldehyde 3-phosphate <=> D-Ribose 5-phosphate + D-Xylulose 5-phosphate (R01641, EC 2.2.1.1). Catalysed by transketolase: tkt (CI789_00040), tkt (CI789_01865), CI789_09310, CI789_09315.
(7) Sedoheptulose 7-phosphate + D-Glyceraldehyde 3-phosphate <=> D-Erythrose 4-phosphate + D-Fructose 6-phosphate (R08575, EC 2.2.1.2). Catalysed by transaldolase: tal (CI789_01870), tal (CI789_15175).
(8) D-Erythrose 4-phosphate + D-Xylulose 5-phosphate <=> D-Fructose 6-phosphate + D-Glyceraldehyde 3-phosphate. D-Fructose 6-phosphate + D-Glyceraldehyde 3-phosphate <=> D-Erythrose 4-phosphate + D-Xylulose 5-phosphate (R01067, EC 2.2.1.1). Catalysed by transketolase: tkt, CI789_09310, CI789_09315.
(9) D-Fructose 6-phosphate <=> alpha-D-Glucose 6-phosphate. alpha-D-Glucose 6-phosphate <=> D-Fructose 6-phosphate (R13199, EC 5.3.1.9). Catalysed by glucose-6-phosphate isomerase: CI789_17165.
(10) alpha-D-Glucose 6-phosphate <=> beta-D-Glucose 6-phosphate (R02739, EC 5.1.3.15, 5.3.1.9). Catalysed by glucose-6-phosphate 1-epimerase: CI789_07050; glucose-6-phosphate isomerase: CI789_17165.

Reaction sequence 8
(1) Pyruvate <=> (S)-2-Acetolactate. (S)-2-Acetolactate + CO2 <=> 2 Pyruvate (R00226, EC 2.2.1.6). Catalysed by acetolactate synthase I/II/III large subunit: CI789_14950, CI789_17825, CI789_18605; acetolactate synthase I/III small subunit: CI789_14945; acetolactate synthase II small subunit: CI789_17820.
(2) (S)-2-Acetolactate <=> 3-Hydroxy-3-methyl-2-oxobutanoic acid (R05071, EC 1.1.1.86). Catalysed by ketol-acid reductoisomerase: CI789_17795.
(3) 3-Hydroxy-3-methyl-2-oxobutanoic acid => (R)-2,3-Dihydroxy-3-methylbutanoate. (R)-2,3-Dihydroxy-3-methylbutanoate + NADP+ <=> 3-Hydroxy-3-methyl-2-oxobutanoic acid + NADPH + H+ (R04440, EC 1.1.1.86). Catalysed by ketol-acid reductoisomerase: CI789_17795.
- Alternative to steps 2-3: (S)-2-Acetolactate => (R)-2,3-Dihydroxy-3-methylbutanoate. (R)-2,3-Dihydroxy-3-methylbutanoate + NADP+ <=> (S)-2-Acetolactate + NADPH + H+ (R04439, EC 1.1.1.86). Catalysed by ketol-acid reductoisomerase: CI789_17795.
(4) (R)-2,3-Dihydroxy-3-methylbutanoate <=> 3-Methyl-2-oxobutanoic acid. (R)-2,3-Dihydroxy-3-methylbutanoate <=> 3-Methyl-2-oxobutanoic acid + H2O (R04441, EC 4.2.1.9). Catalysed by dihydroxy-acid dehydratase: CI789_17810.
(5) 3-Methyl-2-oxobutanoic acid <=> L-Valine. L-Valine + 2-Oxoglutarate <=> 3-Methyl-2-oxobutanoic acid + L-Glutamate (R01214, EC 2.6.1.42). Catalysed by branched-chain amino acid aminotransferase: CI789_17815.
(6) New starting compound: 2-Oxobutanoate <=> (S)-2-Aceto-2-hydroxybutanoate. Pyruvate + 2-Oxobutanoate <=> (S)-2-Aceto-2-hydroxybutanoate + CO2 (R08648, EC 2.2.1.6). Catalysed by acetolactate synthase I/II/III large subunit: CI789_14950, CI789_17825, CI789_18605; acetolactate synthase I/III small subunit: CI789_14945; acetolactate synthase II small subunit: CI789_17820.
(7) (S)-2-Aceto-2-hydroxybutanoate <=> (R)-3-Hydroxy-3-methyl-2-oxopentanoate (R05069, EC 1.1.1.86). Catalysed by ketol-acid reductoisomerase: CI789_17795.
(8) (R)-3-Hydroxy-3-methyl-2-oxopentanoate => (R)-2,3-Dihydroxy-3-methylpentanoate. (R)-2,3-Dihydroxy-3-methylpentanoate + NADP+ <=> (R)-3-Hydroxy-3-methyl-2-oxopentanoate + NADPH + H+ (R05068, EC 1.1.1.86). Catalysed by ketol-acid reductoisomerase: CI789_17795.
(9) (R)-2,3-Dihydroxy-3-methylpentanoate <=> (S)-3-Methyl-2-oxopentanoic acid. (R)-2,3-Dihydroxy-3-methylpentanoate <=> (S)-3-Methyl-2-oxopentanoic acid + H2O (R05070, EC 4.2.1.9). Catalysed by dihydroxy-acid dehydratase: CI789_17810.
(10) (S)-3-Methyl-2-oxopentanoic acid <=> L-Isoleucine. L-Isoleucine + 2-Oxoglutarate <=> (S)-3-Methyl-2-oxopentanoic acid + L-Glutamate (R02199, EC 2.6.1.42). Catalysed by branched-chain amino acid aminotransferase: CI789_17815.

Reaction sequence 9
(1) L-Glutamate <=> L-Glutamyl-tRNA(Glu). tRNA(Glu) + L-Glutamate + ATP <=> L-Glutamyl-tRNA(Glu) + Diphosphate + AMP (R05578, EC 6.1.1.17). Catalysed by glutamyl-tRNA synthetase: CI789_02075.
(2) L-Glutamyl-tRNA(Glu) <=> (S)-4-Amino-5-oxopentanoate. L-Glutamyl-tRNA(Glu) + NADPH + H+ <=> (S)-4-Amino-5-oxopentanoate + tRNA(Glu) + NADP+ (R04109, EC 1.2.1.70). Catalysed by glutamyl-tRNA reductase: CI789_09450.
(3) (S)-4-Amino-5-oxopentanoate <=> 5-Aminolevulinate. 5-Aminolevulinate <=> (S)-4-Amino-5-oxopentanoate (R02272, EC 5.4.3.8). Catalysed by glutamate-1-semialdehyde 2,1-aminomutase: hemL (CI789_14520).
(4) 5-Aminolevulinate <=> Porphobilinogen. 2 5-Aminolevulinate <=> Porphobilinogen + 2 H2O (R00036, EC 4.2.1.24). Catalysed by porphobilinogen synthase: CI789_06325.
(5) Porphobilinogen <=> Hydroxymethylbilane. 4 Porphobilinogen + H2O <=> Hydroxymethylbilane + 4 Ammonia (R00084, EC 2.5.1.61). Catalysed by hydroxymethylbilane synthase: CI789_17640.
(6) Hydroxymethylbilane <=> Uroporphyrinogen III. Hydroxymethylbilane <=> Uroporphyrinogen III + H2O (R03165, EC 4.2.1.75). Catalysed by uroporphyrinogen-III synthase: CI789_17645.
(7) Uroporphyrinogen III <=> Coproporphyrinogen III. Uroporphyrinogen III <=> Coproporphyrinogen III + 4 CO2 (R03197, EC 4.1.1.37). Catalysed by uroporphyrinogen decarboxylase: CI789_17280.
(8) Coproporphyrinogen III <=> Protoporphyrinogen IX. Coproporphyrinogen III + Oxygen <=> Protoporphyrinogen IX + 2 CO2 + 2 H2O (R03220, EC 1.3.3.3). Catalysed by coproporphyrinogen III oxidase: CI789_01915. Alternatively: Coproporphyrinogen III + 2 S-Adenosyl-L-methionine <=> Protoporphyrinogen IX + 2 CO2 + 2 L-Methionine + 2 5'-Deoxyadenosine (R06895, EC 1.3.98.3). Catalysed by oxygen-independent coproporphyrinogen III oxidase: hemN (CI789_18505).
(9) Protoporphyrinogen IX <=> Protoporphyrin. Protoporphyrinogen IX + 3 Quinone <=> Protoporphyrin + 3 Hydroquinone (R09489, EC 1.3.5.3). Catalysed by menaquinone-dependent protoporphyrinogen oxidase: CI789_17445.
(10) Protoporphyrin <=> Heme. Protoporphyrin + Fe2+ <=> Heme + 2 H+ (R00310, EC 4.98.1.1). Catalysed by protoporphyrin/coproporphyrin ferrochelatase: CI789_13245.

Reaction sequence 10
(1) 5-Phospho-alpha-D-ribose 1-diphosphate <=> 1-(5-Phospho-D-ribosyl)-ATP. 1-(5-Phospho-D-ribosyl)-ATP + Diphosphate <=> ATP + 5-Phospho-alpha-D-ribose 1-diphosphate (R01071, EC 2.4.2.17). Catalysed by ATP phosphoribosyltransferase: CI789_04180.
(2) 1-(5-Phospho-D-ribosyl)-ATP <=> Phosphoribosyl-AMP. 1-(5-Phospho-D-ribosyl)-ATP + H2O <=> Phosphoribosyl-AMP + Diphosphate (R04035, EC 3.6.1.31). Catalysed by phosphoribosyl-AMP cyclohydrolase / phosphoribosyl-ATP pyrophosphohydrolase: CI789_04145.
(3) Phosphoribosyl-AMP <=> 5-(5-Phospho-D-ribosylaminoformimino)-1-(5-phosphoribosyl)-imidazole-4-carboxamide. Phosphoribosyl-AMP + H2O <=> 5-(5-Phospho-D-ribosylaminoformimino)-1-(5-phosphoribosyl)-imidazole-4-carboxamide (R04037, EC 3.5.4.19). Catalysed by phosphoribosyl-AMP cyclohydrolase / phosphoribosyl-ATP pyrophosphohydrolase: CI789_04145.
(4) 5-(5-Phospho-D-ribosylaminoformimino)-1-(5-phosphoribosyl)-imidazole-4-carboxamide <=> N-(5'-Phospho-D-1'-ribulosylformimino)-5-amino-1-(5''-phospho-D-ribosyl)-4-imidazolecarboxamide (R04640, EC 5.3.1.16). Catalysed by phosphoribosylformimino-5-aminoimidazole carboxamide ribotide isomerase: hisA (CI789_04155).
(5) N-(5'-Phospho-D-1'-ribulosylformimino)-5-amino-1-(5''-phospho-D-ribosyl)-4-imidazolecarboxamide <=> D-erythro-1-(Imidazol-4-yl)glycerol 3-phosphate. N-(5'-Phospho-D-1'-ribulosylformimino)-5-amino-1-(5''-phospho-D-ribosyl)-4-imidazolecarboxamide + L-Glutamine <=> D-erythro-1-(Imidazol-4-yl)glycerol 3-phosphate + 1-(5'-Phosphoribosyl)-5-amino-4-imidazolecarboxamide + L-Glutamate (R04558, EC 4.3.2.10). Catalysed by imidazole glycerol-phosphate synthase subunit HisF: hisF (CI789_04150); imidazole glycerol-phosphate synthase subunit HisH: hisH (CI789_04160).
(6) D-erythro-1-(Imidazol-4-yl)glycerol 3-phosphate <=> 3-(Imidazol-4-yl)-2-oxopropyl phosphate. D-erythro-1-(Imidazol-4-yl)glycerol 3-phosphate <=> 3-(Imidazol-4-yl)-2-oxopropyl phosphate + H2O (R03457, EC 4.2.1.19). Catalysed by imidazoleglycerol-phosphate dehydratase / histidinol-phosphatase: CI789_04165.
(7) 3-(Imidazol-4-yl)-2-oxopropyl phosphate <=> L-Histidinol phosphate. L-Histidinol phosphate + 2-Oxoglutarate <=> 3-(Imidazol-4-yl)-2-oxopropyl phosphate + L-Glutamate (R03243, EC 2.6.1.9). Catalysed by histidinol-phosphate aminotransferase: CI789_04170.
(8) L-Histidinol phosphate <=> L-Histidinol. L-Histidinol phosphate + H2O <=> L-Histidinol + Orthophosphate (R03013, EC 3.1.3.15). Catalysed by imidazoleglycerol-phosphate dehydratase / histidinol-phosphatase: CI789_04165.
(9) L-Histidinol <=> L-Histidinal. L-Histidinol + NAD+ <=> L-Histidinal + NADH + H+ (R03012, EC 1.1.1.23). Catalysed by histidinol dehydrogenase: hisD (CI789_04175).
(10) L-Histidinal <=> L-Histidine. L-Histidinal + H2O + NAD+ <=> L-Histidine + NADH + H+ (R01163, EC 1.1.1.23). Catalysed by histidinol dehydrogenase: hisD.

Reaction sequence 11
(1) UDP-N-acetyl-alpha-D-glucosamine <=> UDP-3-O-(3-hydroxytetradecanoyl)-N-acetylglucosamine. (3R)-3-Hydroxytetradecanoyl-[acyl-carrier protein] + UDP-N-acetyl-alpha-D-glucosamine <=> Acyl-carrier protein + UDP-3-O-(3-hydroxytetradecanoyl)-N-acetylglucosamine (R04567, EC 2.3.1.129). Catalysed by UDP-N-acetylglucosamine acyltransferase: CI789_14400.
(2) UDP-3-O-(3-hydroxytetradecanoyl)-N-acetylglucosamine <=> UDP-3-O-(3-hydroxytetradecanoyl)-D-glucosamine. UDP-3-O-(3-hydroxytetradecanoyl)-N-acetylglucosamine + H2O <=> UDP-3-O-(3-hydroxytetradecanoyl)-D-glucosamine + Acetate (R04587, EC 3.5.1.108). Catalysed by UDP-3-O-[3-hydroxymyristoyl] N-acetylglucosamine deacetylase: CI789_14860.
(3) UDP-3-O-(3-hydroxytetradecanoyl)-D-glucosamine <=> UDP-2,3-bis(3-hydroxytetradecanoyl)glucosamine. UDP-3-O-(3-hydroxytetradecanoyl)-D-glucosamine + (3R)-3-Hydroxytetradecanoyl-[acyl-carrier protein] <=> UDP-2,3-bis(3-hydroxytetradecanoyl)glucosamine + Acyl-carrier protein (R04550, EC 2.3.1.191). Catalysed by UDP-3-O-[3-hydroxymyristoyl] glucosamine N-acyltransferase: lpxD (CI789_14410).
(4) UDP-2,3-bis(3-hydroxytetradecanoyl)glucosamine <=> Lipid X. UDP-2,3-bis(3-hydroxytetradecanoyl)glucosamine + H2O <=> UMP + Lipid X (R04549, EC 3.6.1.54). Catalysed by UDP-2,3-diacylglucosamine hydrolase: lpxH (CI789_13125).
(5) UDP-2,3-bis(3-hydroxytetradecanoyl)glucosamine + Lipid X <=> Lipid A disaccharide. UDP-2,3-bis(3-hydroxytetradecanoyl)glucosamine + Lipid X <=> UDP + Lipid A disaccharide (R04606, EC 2.4.1.182). Catalysed by lipid-A-disaccharide synthase: CI789_14395.
(6) Lipid A disaccharide <=> 2,3,2'3'-Tetrakis(3-hydroxytetradecanoyl)-D-glucosaminyl-1,6-beta-D-glucosamine 1,4'-bisphosphate. ATP + Lipid A disaccharide <=> ADP + 2,3,2'3'-Tetrakis(3-hydroxytetradecanoyl)-D-glucosaminyl-1,6-beta-D-glucosamine 1,4'-bisphosphate (R04657, EC 2.7.1.130). Catalysed by tetraacyldisaccharide 4'-kinase: CI789_11100.
(7) 2,3,2'3'-Tetrakis(3-hydroxytetradecanoyl)-D-glucosaminyl-1,6-beta-D-glucosamine 1,4'-bisphosphate <=> 3-Deoxy-D-manno-octulosonyl-lipid IV(A). 2,3,2'3'-Tetrakis(3-hydroxytetradecanoyl)-D-glucosaminyl-1,6-beta-D-glucosamine 1,4'-bisphosphate + CMP-3-deoxy-D-manno-octulosonate <=> 3-Deoxy-D-manno-octulosonyl-lipid IV(A) + CMP (R04658, EC 2.4.99.12). Catalysed by 3-deoxy-D-manno-octulosonic-acid transferase: CI789_18265.
(8) 3-Deoxy-D-manno-octulosonyl-lipid IV(A) <=> KDO2-lipid IVA. 3-Deoxy-D-manno-octulosonyl-lipid IV(A) + CMP-3-deoxy-D-manno-octulosonate <=> KDO2-lipid IVA + CMP (R05074, EC 2.4.99.13). Catalysed by 3-deoxy-D-manno-octulosonic-acid transferase: CI789_18265.
(9) KDO2-lipid IVA <=> Lauroyl-KDO2-lipid IV(A). Dodecanoyl-[acyl-carrier protein] + KDO2-lipid IVA <=> Lauroyl-KDO2-lipid IV(A) + Acyl-carrier protein (R05146, EC 2.3.1.241). Catalysed by Kdo2-lipid IVA lauroyltransferase/acyltransferase: CI789_10525.
(10) Lauroyl-KDO2-lipid IV(A) <=> KDO2-lipid A. Tetradecanoyl-[acp] + Lauroyl-KDO2-lipid IV(A) <=> KDO2-lipid A + Acyl-carrier protein (R05075, EC 2.3.1.243). Catalysed by lauroyl-Kdo2-lipid IVA myristoyltransferase: msbB (CI789_06565).

Reaction sequence 12
(1) alpha-D-Glucose <=> alpha-D-Glucose 6-phosphate. ATP + alpha-D-Glucose <=> ADP + alpha-D-Glucose 6-phosphate (R01786, EC 2.7.1.2). Catalysed by glucokinase: CI789_02125.
(2) alpha-D-Glucose 6-phosphate <=> D-Fructose 6-phosphate. Reaction R13199 (CI789_17165), as in step 9 of reaction sequence 7.
(3) D-Fructose 6-phosphate <=> D-Fructose 1,6-bisphosphate. ATP + D-Fructose 6-phosphate <=> ADP + D-Fructose 1,6-bisphosphate (R00756, EC 2.7.1.11). Catalysed by 6-phosphofructokinase 1: pfkA (CI789_18125).
(4) D-Fructose 1,6-bisphosphate <=> Glycerone phosphate + D-Glyceraldehyde 3-phosphate (R01068, EC 4.1.2.13). Catalysed by fructose-bisphosphate aldolase, class II: CI789_00060, CI789_21800, CI789_21805; fructose-bisphosphate aldolase, class I: CI789_03875.
(5) Glycerone phosphate <=> D-Glyceraldehyde 3-phosphate. D-Glyceraldehyde 3-phosphate <=> Glycerone phosphate (R01015, EC 5.3.1.1). Catalysed by triosephosphate isomerase (TIM): CI789_18060.
(6) D-Glyceraldehyde 3-phosphate <=> 3-Phospho-D-glyceroyl phosphate. D-Glyceraldehyde 3-phosphate + Orthophosphate + NAD+ <=> 3-Phospho-D-glyceroyl phosphate + NADH + H+ (R01061, EC 1.2.1.12). Catalysed by glyceraldehyde 3-phosphate dehydrogenase (phosphorylating): gap (CI789_07055).
(7) 3-Phospho-D-glyceroyl phosphate <=> 3-Phospho-D-glycerate. ATP + 3-Phospho-D-glycerate <=> ADP + 3-Phospho-D-glyceroyl phosphate (R01512, EC 2.7.2.3). Catalysed by phosphoglycerate kinase: pgk (CI789_00055).
(8) 3-Phospho-D-glycerate <=> 2-Phospho-D-glycerate. 2-Phospho-D-glycerate <=> 3-Phospho-D-glycerate (R01518, EC 5.4.2.11). Catalysed by 2,3-bisphosphoglycerate-dependent phosphoglycerate mutase: gpmA (CI789_12150), gpmA (CI789_23020); 2,3-bisphosphoglycerate-dependent phosphoglycerate mutase: CI789_15240.
(9) 2-Phospho-D-glycerate <=> Phosphoenolpyruvate. 2-Phospho-D-glycerate <=> Phosphoenolpyruvate + H2O (R00658, EC 4.2.1.11). Catalysed by enolase 1/2/3: CI789_00545, CI789_23015.
(10) Phosphoenolpyruvate <=> Pyruvate. ATP + Pyruvate <=> ADP + Phosphoenolpyruvate (R00200, EC 2.7.1.40). Catalysed by pyruvate kinase: pyk (CI789_04535), pyk (CI789_06575), CI789_08975.

Reaction sequence 13
(1) L-Aspartate <=> 4-Phospho-L-aspartate. ATP + L-Aspartate <=> ADP + 4-Phospho-L-aspartate (R00480, EC 2.7.2.4). Catalysed by aspartate kinase: CI789_17170; bifunctional aspartokinase / homoserine dehydrogenase 1: CI789_15205; bifunctional aspartokinase / homoserine dehydrogenase 2: metL (CI789_17950).
(2) 4-Phospho-L-aspartate <=> L-Aspartate 4-semialdehyde. L-Aspartate 4-semialdehyde + Orthophosphate + NADP+ <=> 4-Phospho-L-aspartate + NADPH + H+ (R02291, EC 1.2.1.11). Catalysed by aspartate-semialdehyde dehydrogenase: CI789_05475, asd (CI789_20075).
(3) L-Aspartate 4-semialdehyde <=> (2S,4S)-4-Hydroxy-2,3,4,5-tetrahydrodipicolinate. L-Aspartate 4-semialdehyde + Pyruvate <=> (2S,4S)-4-Hydroxy-2,3,4,5-tetrahydrodipicolinate + H2O (R10147, EC 4.3.3.7). Catalysed by 4-hydroxy-tetrahydrodipicolinate synthase: CI789_01715, CI789_13950, CI789_18855.
(4) (2S,4S)-4-Hydroxy-2,3,4,5-tetrahydrodipicolinate <=> 2,3,4,5-Tetrahydrodipicolinate. 2,3,4,5-Tetrahydrodipicolinate + NAD+ + H2O <=> (2S,4S)-4-Hydroxy-2,3,4,5-tetrahydrodipicolinate + NADH + H+ (R04198, EC 1.17.1.8). Catalysed by 4-hydroxy-tetrahydrodipicolinate reductase: CI789_15085. Alternatively: 2,3,4,5-Tetrahydrodipicolinate + NADP+ + H2O <=> (2S,4S)-4-Hydroxy-2,3,4,5-tetrahydrodipicolinate + NADPH + H+ (R04199, EC 1.17.1.8). Catalysed by 4-hydroxy-tetrahydrodipicolinate reductase: CI789_15085.
(5) 2,3,4,5-Tetrahydrodipicolinate <=> N-Succinyl-2-L-amino-6-oxoheptanedioate. Succinyl-CoA + 2,3,4,5-Tetrahydrodipicolinate + H2O <=> CoA + N-Succinyl-2-L-amino-6-oxoheptanedioate (R04365, EC 2.3.1.117). Catalysed by 2,3,4,5-tetrahydropyridine-2,6-dicarboxylate N-succinyltransferase: dapD (CI789_14475).
(6) N-Succinyl-2-L-amino-6-oxoheptanedioate <=> N-Succinyl-LL-2,6-diaminoheptanedioate. N-Succinyl-LL-2,6-diaminoheptanedioate + 2-Oxoglutarate <=> N-Succinyl-2-L-amino-6-oxoheptanedioate + L-Glutamate (R04475, EC 2.6.1.17). Catalysed by acetylornithine/N-succinyldiaminopimelate aminotransferase: CI789_20315; N-succinyldiaminopimelate aminotransferase: dapC (CI789_05935).
(7) N-Succinyl-LL-2,6-diaminoheptanedioate <=> LL-2,6-Diaminoheptanedioate. N-Succinyl-LL-2,6-diaminoheptanedioate + H2O <=> Succinate + LL-2,6-Diaminoheptanedioate (R02734, EC 3.5.1.18). Catalysed by succinyl-diaminopimelate desuccinylase: CI789_01750, CI789_17045.
(8) LL-2,6-Diaminoheptanedioate <=> meso-2,6-Diaminoheptanedioate (R02735, EC 5.1.1.7). Catalysed by diaminopimelate epimerase: CI789_17625.
(9) meso-2,6-Diaminoheptanedioate <=> L-Lysine. meso-2,6-Diaminoheptanedioate <=> L-Lysine + CO2 (R00451, EC 4.1.1.20). Catalysed by diaminopimelate decarboxylase: CI789_00245.

Reaction sequence 14 (genes listed for only part of it)
(1) L-Aspartate <=> 4-Phospho-L-aspartate. Reaction R00480 (CI789_17170, CI789_15205, metL), as in step 1 of reaction sequence 13.
(2) 4-Phospho-L-aspartate <=> L-Aspartate 4-semialdehyde. Reaction R02291 (CI789_05475, asd), as in step 2 of reaction sequence 13.
(3) L-Aspartate 4-semialdehyde <=> L-Homoserine. L-Homoserine + NAD+ <=> L-Aspartate 4-semialdehyde + NADH + H+ (R01773, EC 1.1.1.3). Catalysed by bifunctional aspartokinase / homoserine dehydrogenase 1: CI789_15205; bifunctional aspartokinase / homoserine dehydrogenase 2: metL. Alternatively: L-Homoserine + NADP+ <=> L-Aspartate 4-semialdehyde + NADPH + H+ (R01775, EC 1.1.1.3). Catalysed by bifunctional aspartokinase / homoserine dehydrogenase 1: CI789_15205; bifunctional aspartokinase / homoserine dehydrogenase 2: metL.
(4) L-Homoserine <=> O-Succinyl-L-homoserine. Succinyl-CoA + L-Homoserine <=> CoA + O-Succinyl-L-homoserine (R01777, EC 2.3.1.46). Catalysed by homoserine O-succinyltransferase/O-acetyltransferase: CI789_17215.
(5) O-Succinyl-L-homoserine <=> L-Cystathionine. O-Succinyl-L-homoserine + L-Cysteine <=> L-Cystathionine + Succinate (R03260, EC 2.5.1.48). Catalysed by cystathionine gamma-synthase: CI789_17955.
(6) From the product of step 3: L-Homoserine <=> O-Phospho-L-homoserine. ATP + L-Homoserine <=> ADP + O-Phospho-L-homoserine (R01771, EC 2.7.1.39). Catalysed by homoserine kinase: CI789_15200.
(7) O-Phospho-L-homoserine <=> L-Cystathionine. Reaction R13363. No gene is listed for this step.
(8) L-Cystathionine <=> L-Homocysteine. L-Cystathionine + H2O <=> L-Homocysteine + Ammonia + Pyruvate (R01286, EC 4.4.1.13). Catalysed by cysteine-S-conjugate beta-lyase: CI789_21875; cysteine-S-conjugate beta-lyase: CI789_05760, CI789_06470, CI789_08660, CI789_22735.
(9) L-Homocysteine <=> L-Methionine. 5-Methyltetrahydrofolate + L-Homocysteine <=> Tetrahydrofolate + L-Methionine (R00946, EC 2.1.1.13). Catalysed by 5-methyltetrahydrofolate--homocysteine methyltransferase: CI789_17190. Alternatively: 5-Methyltetrahydropteroyltri-L-glutamate + L-Homocysteine <=> Tetrahydropteroyltri-L-glutamate + L-Methionine (R04405, EC 2.1.1.14). Catalysed by 5-methyltetrahydropteroyltriglutamate--homocysteine methyltransferase: CI789_05070, CI789_17540.

Reaction sequence 15
(1) GTP <=> 2,5-Diamino-6-(5-phospho-D-ribosylamino)pyrimidin-4(3H)-one. GTP + 4 H2O <=> Formate + 2,5-Diamino-6-(5-phospho-D-ribosylamino)pyrimidin-4(3H)-one + 2 Orthophosphate (R00425, EC 3.5.4.25). Catalysed by GTP cyclohydrolase II: ribA (CI789_07375).
(2) 2,5-Diamino-6-(5-phospho-D-ribosylamino)pyrimidin-4(3H)-one <=> 5-Amino-6-(5'-phosphoribosylamino)uracil. 2,5-Diamino-6-(5-phospho-D-ribosylamino)pyrimidin-4(3H)-one + H2O <=> 5-Amino-6-(5'-phosphoribosylamino)uracil + Ammonia (R03459, EC 3.5.4.26). Catalysed by diaminohydroxyphosphoribosylaminopyrimidine deaminase / 5-amino-6-(5-phosphoribosylamino)uracil reductase: ribD (CI789_13645).
(3) 5-Amino-6-(5'-phosphoribosylamino)uracil <=> 5-Amino-6-(5'-phospho-D-ribitylamino)uracil. 5-Amino-6-(5'-phospho-D-ribitylamino)uracil + NADP+ <=> 5-Amino-6-(5'-phosphoribosylamino)uracil + NADPH + H+ (R03458, EC 1.1.1.193). Catalysed by diaminohydroxyphosphoribosylaminopyrimidine deaminase / 5-amino-6-(5-phosphoribosylamino)uracil reductase: ribD.
(4) 5-Amino-6-(5'-phospho-D-ribitylamino)uracil <=> 5-Amino-6-(1-D-ribitylamino)uracil. 5-Amino-6-(5'-phospho-D-ribitylamino)uracil + H2O <=> 5-Amino-6-(1-D-ribitylamino)uracil + Orthophosphate (R07280, EC 3.1.3.104). Catalysed by FMN hydrolase / 5-amino-6-(5-phospho-D-ribitylamino)uracil phosphatase: CI789_17610.
(5) New starting compound: D-Ribulose 5-phosphate <=> L-3,4-Dihydroxybutan-2-one 4-phosphate. D-Ribulose 5-phosphate <=> L-3,4-Dihydroxybutan-2-one 4-phosphate + Formate (R07281, EC 4.1.99.12). Catalysed by 3,4-dihydroxy 2-butanone 4-phosphate synthase: ribB (CI789_21725).
(6) 5-Amino-6-(1-D-ribitylamino)uracil + L-3,4-Dihydroxybutan-2-one 4-phosphate <=> 6,7-Dimethyl-8-(D-ribityl)lumazine. 5-Amino-6-(1-D-ribitylamino)uracil + L-3,4-Dihydroxybutan-2-one 4-phosphate <=> 6,7-Dimethyl-8-(D-ribityl)lumazine + 2 H2O + Orthophosphate (R04457, EC 2.5.1.78). Catalysed by 6,7-dimethyl-8-ribityllumazine synthase: CI789_13640.
(7) 6,7-Dimethyl-8-(D-ribityl)lumazine <=> Riboflavin. 2 6,7-Dimethyl-8-(D-ribityl)lumazine <=> Riboflavin + 5-Amino-6-(1-D-ribitylamino)uracil (R00066, EC 2.5.1.9). Catalysed by riboflavin synthase: CI789_08955.
(8) Riboflavin <=> FMN. ATP + Riboflavin <=> ADP + FMN (R00549, EC 2.7.1.26). Catalysed by riboflavin kinase / FMN adenylyltransferase: ribF (CI789_15115).
(9) FMN <=> FAD. ATP + FMN <=> Diphosphate + FAD (R00161, EC 2.7.7.2). Catalysed by riboflavin kinase / FMN adenylyltransferase: ribF.

Reaction sequence 16
(1) Chorismate <=> Isochorismate (R01717, EC 5.4.4.2). Catalysed by isochorismate synthase: CI789_21100; menaquinone-specific isochorismate synthase: CI789_03380.
(2) Isochorismate <=> 2-Succinyl-5-enolpyruvyl-6-hydroxy-3-cyclohexene-1-carboxylate. Isochorismate + 2-Oxoglutarate <=> 2-Succinyl-5-enolpyruvyl-6-hydroxy-3-cyclohexene-1-carboxylate + CO2 (R08165, EC 2.2.1.9). Catalysed by 2-succinyl-5-enolpyruvyl-6-hydroxy-3-cyclohexene-1-carboxylate synthase: CI789_03385.
(3) 2-Succinyl-5-enolpyruvyl-6-hydroxy-3-cyclohexene-1-carboxylate <=> (1R,6R)-6-Hydroxy-2-succinylcyclohexa-2,4-diene-1-carboxylate. 2-Succinyl-5-enolpyruvyl-6-hydroxy-3-cyclohexene-1-carboxylate <=> (1R,6R)-6-Hydroxy-2-succinylcyclohexa-2,4-diene-1-carboxylate + Pyruvate (R08166, EC 4.2.99.20). Catalysed by 2-succinyl-6-hydroxy-2,4-cyclohexadiene-1-carboxylate synthase: CI789_03390.
(4) (1R,6R)-6-Hydroxy-2-succinylcyclohexa-2,4-diene-1-carboxylate <=> 2-Succinylbenzoate. 2-Succinylbenzoate + H2O <=> (1R,6R)-6-Hydroxy-2-succinylcyclohexa-2,4-diene-1-carboxylate (R04031, EC 4.2.1.113). Catalysed by o-succinylbenzoate synthase: CI789_03400.
(5) 2-Succinylbenzoate <=> 2-Succinylbenzoyl-CoA. ATP + 2-Succinylbenzoate + CoA <=> AMP + Diphosphate + 2-Succinylbenzoyl-CoA (R04030, EC 6.2.1.26). Catalysed by o-succinylbenzoate---CoA ligase: CI789_03405.
(6) 2-Succinylbenzoyl-CoA <=> 1,4-Dihydroxy-2-naphthoyl-CoA. 2-Succinylbenzoyl-CoA <=> 1,4-Dihydroxy-2-naphthoyl-CoA + H2O (R07263, EC 4.1.3.36). Catalysed by naphthoate synthase: CI789_03395.
(7) 1,4-Dihydroxy-2-naphthoyl-CoA <=> 1,4-Dihydroxy-2-naphthoate. 1,4-Dihydroxy-2-naphthoyl-CoA + H2O <=> 1,4-Dihydroxy-2-naphthoate + CoA (R07262, EC 3.1.2.28). Catalysed by 1,4-dihydroxy-2-naphthoyl-CoA hydrolase: CI789_09025, CI789_21080.
(8) 1,4-Dihydroxy-2-naphthoate + all-trans-Polyprenyl diphosphate <=> Demethylmenaquinol. all-trans-Polyprenyl diphosphate + 1,4-Dihydroxy-2-naphthoate <=> Demethylmenaquinol + Diphosphate + CO2 (R10757, EC 2.5.1.74). Catalysed by 1,4-dihydroxy-2-naphthoate polyprenyltransferase: CI789_18005.
(9) Demethylmenaquinol <=> Menaquinol. Demethylmenaquinol + S-Adenosyl-L-methionine <=> Menaquinol + S-Adenosyl-L-homocysteine (R09736, EC 2.1.1.163). Catalysed by demethylmenaquinone methyltransferase / 2-methoxy-6-polyprenyl-1,4-benzoquinol methylase: CI789_17520.

Reaction sequence 17
(1) Chorismate <=> 4-Hydroxybenzoate. 4-Hydroxybenzoate + Pyruvate <=> Chorismate (R01302, EC 4.1.3.40). Catalysed by chorismate lyase: CI789_17135.
(2) 4-Hydroxybenzoate + all-trans-Polyprenyl diphosphate <=> 4-Hydroxy-3-polyprenylbenzoate. all-trans-Polyprenyl diphosphate + 4-Hydroxybenzoate <=> 4-Hydroxy-3-polyprenylbenzoate + Diphosphate (R05000, EC 2.5.1.39). Catalysed by 4-hydroxybenzoate polyprenyltransferase: CI789_17130.
(3) 4-Hydroxy-3-polyprenylbenzoate <=> 2-Polyprenylphenol. 2-Polyprenylphenol + CO2 <=> 4-Hydroxy-3-polyprenylbenzoate (R04985, EC 4.1.1.98). Catalysed by 4-hydroxy-3-polyprenylbenzoate decarboxylase: CI789_17480; flavin prenyltransferase: CI789_03210.
(4) 2-Polyprenylphenol <=> 2-Polyprenyl-6-hydroxyphenol. 2-Polyprenylphenol + NADPH + H+ + Oxygen <=> 2-Polyprenyl-6-hydroxyphenol + NADP+ + H2O (R08768, EC 1.14.13.240). Catalysed by 2-polyprenylphenol 6-hydroxylase: CI789_00125.
(5) 2-Polyprenyl-6-hydroxyphenol <=> 2-Polyprenyl-6-methoxyphenol. 2-Polyprenyl-6-hydroxyphenol + S-Adenosyl-L-methionine <=> 2-Polyprenyl-6-methoxyphenol + S-Adenosyl-L-homocysteine (R08769, EC 2.1.1.222). Catalysed by 2-polyprenyl-6-hydroxyphenyl methylase / 3-demethylubiquinone-9 3-methyltransferase: CI789_03430.
(6) 2-Polyprenyl-6-methoxyphenol <=> 2-Methoxy-6-all-trans-polyprenyl-1,4-benzoquinol. 2-Polyprenyl-6-methoxyphenol + Oxygen <=> 2-Methoxy-6-all-trans-polyprenyl-1,4-benzoquinol + H2O (R12658, EC 1.14.13.-). Catalysed by 2-octaprenyl-6-methoxyphenol hydroxylase: CI789_00120.
(7) 2-Methoxy-6-all-trans-polyprenyl-1,4-benzoquinol <=> 5-Methoxy-2-methyl-3-(all-trans-polyprenyl)benzene-1,4-diol. S-Adenosyl-L-methionine + 2-Methoxy-6-all-trans-polyprenyl-1,4-benzoquinol <=> S-Adenosyl-L-homocysteine + 5-Methoxy-2-methyl-3-(all-trans-polyprenyl)benzene-1,4-diol (R09737, EC 2.1.1.201). Catalysed by demethylmenaquinone methyltransferase / 2-methoxy-6-polyprenyl-1,4-benzoquinol methylase: CI789_17520.
(8) 5-Methoxy-2-methyl-3-(all-trans-polyprenyl)benzene-1,4-diol <=> 3-Demethylubiquinol. 5-Methoxy-2-methyl-3-(all-trans-polyprenyl)benzene-1,4-diol + Reduced acceptor + Oxygen <=> 3-Demethylubiquinol + Acceptor + H2O (R12067, EC 1.14.99.60). Catalysed by 3-demethoxyubiquinol 3-hydroxylase: ubiF (CI789_12545).

This pathway is Metabolic pathways - Erwinia persicina.
KEGG pathway epe01100
